AGORA2 Helicobacter pylori Hp P 1: Fatty acid synthesis
Organism: Helicobacter pylori Hp P 1
99 reactions and 6 genes.
Reactions are grouped by the subsystem they have in other AGORA2 strains.

- 2-methylpropionyl-ACP,isobutyryl-ACP + H+ + Malonyl-[acyl-carrier protein] -> 4-methyl-3-oxo-pentanoyl-ACP + acyl carrier protein + CO2 in the cytoplasm. 2-methylpropionyl-ACPmalonyl-[acyl-carrier-protein] C-acyltransferase (decarboxylating) (EC 2.3.1.41), encoded by AYS54_RS02070 and AYS54_RS03760.
- 4-methyl-3-oxo-pentanoyl-ACP + H+ + NADPH <-> 4-methyl-3-hydroxy-pentanoyl-ACP + NADP+ in the cytoplasm. 4-methyl-3-oxo-pentanoyl-ACPNADP+ oxidoreductase (EC 1.1.1.100), encoded by AYS54_RS03230 or AYS54_RS03770.
- 3-methylbutanoyl-ACP,isovaleryl-ACP + H+ + Malonyl-[acyl-carrier protein] -> 5-methyl-3-oxo-hexanoyl-ACP + acyl carrier protein + CO2 in the cytoplasm. 3-methylbutanoyl-ACPmalonyl-[acyl-carrier-protein] C-acyltransferase (decarboxylating) (EC 2.3.1.41), encoded by AYS54_RS03760 and AYS54_RS02070.
- 5-methyl-3-oxo-hexanoyl-ACP + H+ + NADPH <-> 5-methyl-3-hydroxy-hexanoyl-ACP + NADP+ in the cytoplasm. 5-methyl-3-oxo-hexanoyl-ACPNADP+ oxidoreductase (EC 1.1.1.100), encoded by AYS54_RS03770 or AYS54_RS03230.
- 5-methyl-3-hydroxy-hexanoyl-ACP -> 5-methyl-trans-hex-2-enoyl-ACP + H2O in the cytoplasm. 5-methyl-3-hydroxy-hexanoyl-ACP hydro-lyase (EC 4.2.1.59), no gene assigned.
- 5-methyl-trans-hex-2-enoyl-ACP + H+ + NADH -> 5-methyl-hexanoyl-ACP + NAD+ in the cytoplasm. 5-methyl-trans-hex-2-enoyl-ACPNAD+ oxidoreductase (A-specific) (EC 1.3.1.9), encoded by AYS54_RS01925.
- 5-methyl-hexanoyl-ACP + H+ + Malonyl-[acyl-carrier protein] -> 7-methyl-3-oxo-octanoyl-ACP + acyl carrier protein + CO2 in the cytoplasm. 5-methyl-hexanoyl-ACPmalonyl-[acyl-carrier-protein] C-acyltransferase (decarboxylating) (EC 2.3.1.41), encoded by AYS54_RS02070 and AYS54_RS03760.
- 7-methyl-3-oxo-octanoyl-ACP + H+ + NADPH <-> 7-methyl-3-hydroxy-octanoyl-ACP + NADP+ in the cytoplasm. 7-methyl-3-oxo-octanoyl-ACPNADP+ oxidoreductase (EC 1.1.1.100), encoded by AYS54_RS03230 or AYS54_RS03770.
- 7-methyl-3-hydroxy-octanoyl-ACP -> 7-methyl-trans-oct-2-enoyl-ACP + H2O in the cytoplasm. 7-methyl-3-hydroxy-octanoyl-ACP hydro-lyase (EC 4.2.1.59), no gene assigned.
- 7-methyl-trans-oct-2-enoyl-ACP + H+ + NADH -> 7-methyl-octanoyl-ACP + NAD+ in the cytoplasm. 7-methyl-trans-oct-2-enoyl-ACPNAD+ oxidoreductase (A-specific) (EC 1.3.1.9), encoded by AYS54_RS01925.
- 7-methyl-octanoyl-ACP + H+ + Malonyl-[acyl-carrier protein] -> 9-methyl-3-oxo-decanoyl-ACP + acyl carrier protein + CO2 in the cytoplasm. 7-methyl-octanoyl-ACPmalonyl-[acyl-carrier-protein] C-acyltransferase (decarboxylating) (EC 2.3.1.41), encoded by AYS54_RS03760 and AYS54_RS02070.
- 9-methyl-3-oxo-decanoyl-ACP + H+ + NADPH <-> 9-methyl-3-hydroxy-decanoyl-ACP + NADP+ in the cytoplasm. 9-methyl-3-oxo-decanoyl-ACPNADP+ oxidoreductase (EC 1.1.1.100), encoded by AYS54_RS03230 or AYS54_RS03770.
- 9-methyl-3-hydroxy-decanoyl-ACP -> 9-methyl-trans-dec-2-enoyl-ACP + H2O in the cytoplasm. 9-methyl-3-hydroxy-decanoyl-ACP hydro-lyase (EC 4.2.1.59), no gene assigned.
- 9-methyl-trans-dec-2-enoyl-ACP + H+ + NADH -> 9-methyl-decanoyl-ACP + NAD+ in the cytoplasm. 9-methyl-trans-dec-2-enoyl-ACPNAD+ oxidoreductase (A-specific) (EC 1.3.1.9), encoded by AYS54_RS01925.
- 9-methyl-decanoyl-ACP + H+ + Malonyl-[acyl-carrier protein] -> 11-methyl-3-oxo-dodecanoyl-ACP + acyl carrier protein + CO2 in the cytoplasm. 9-methyl-decanoyl-ACPmalonyl-[acyl-carrier-protein] C-acyltransferase (decarboxylating) (EC 2.3.1.41), encoded by AYS54_RS02070 and AYS54_RS03760.
- 11-methyl-3-oxo-dodecanoyl-ACP + H+ + NADPH <-> 11-methyl-3-hydroxy-dodecanoyl-ACP + NADP+ in the cytoplasm. 11-methyl-3-oxo-dodecanoyl-ACPNADP+ oxidoreductase (EC 1.1.1.100), encoded by AYS54_RS03770 or AYS54_RS03230.
- 11-methyl-3-hydroxy-dodecanoyl-ACP -> 11-methyl-trans-dodec-2-enoyl-ACP + H2O in the cytoplasm. 11-methyl-3-hydroxy-dodecanoyl-ACP hydro-lyase (EC 4.2.1.59), no gene assigned.
- 11-methyl-trans-dodec-2-enoyl-ACP + H+ + NADH -> 11-methyl-dodecanoyl-ACP + NAD+ in the cytoplasm. 11-methyl-trans-dodec-2-enoyl-ACPNAD+ oxidoreductase (A-specific) (EC 1.3.1.9), encoded by AYS54_RS01925.
- 11-methyl-dodecanoyl-ACP + H+ + Malonyl-[acyl-carrier protein] -> 13-methyl-3-oxo-tetra-decanoyl-ACP + acyl carrier protein + CO2 in the cytoplasm. 11-methyl-dodecanoyl-ACPmalonyl-[acyl-carrier-protein] C-acyltransferase (decarboxylating) (EC 2.3.1.41), encoded by AYS54_RS03760 and AYS54_RS02070.
- 13-methyl-3-oxo-tetra-decanoyl-ACP + H+ + NADPH <-> 13-methyl-3-hydroxy-tetra-decanoyl-ACP + NADP+ in the cytoplasm. 13-methyl-3-oxo-tetra-decanoyl-ACPNADP+ oxidoreductase (EC 1.1.1.100), encoded by AYS54_RS03770 or AYS54_RS03230.
- 13-methyl-3-hydroxy-tetra-decanoyl-ACP -> 13-methyl-trans-tetra-dec-2-enoyl-ACP + H2O in the cytoplasm. 13-methyl-3-hydroxy-tetra-decanoyl-ACP hydro-lyase (EC 4.2.1.59), no gene assigned.
- 13-methyl-trans-tetra-dec-2-enoyl-ACP + H+ + NADH -> 13-methyl-tetra-decanoyl-ACP + NAD+ in the cytoplasm. 13-methyl-trans-tetra-dec-2-enoyl-ACPNAD+ oxidoreductase (A-specific) (EC 1.3.1.9), encoded by AYS54_RS01925.
- 13-methyl-tetra-decanoyl-ACP + H+ + Malonyl-[acyl-carrier protein] -> 15-methyl-3-oxo-hexa-decanoyl-ACP + acyl carrier protein + CO2 in the cytoplasm. 13-methyl-tetra-decanoyl-ACPmalonyl-[acyl-carrier-protein] C-acyltransferase (decarboxylating) (EC 2.3.1.41), encoded by AYS54_RS02070 and AYS54_RS03760.
- 15-methyl-3-oxo-hexa-decanoyl-ACP + H+ + NADPH <-> 15-methyl-3-hydroxy-hexa-decanoyl-ACP + NADP+ in the cytoplasm. 15-methyl-3-oxo-hexa-decanoyl-ACPNADP+ oxidoreductase (EC 1.1.1.100), encoded by AYS54_RS03770 or AYS54_RS03230.
- 15-methyl-3-hydroxy-hexa-decanoyl-ACP -> 15-methyl-trans-hexa-dec-2-enoyl-ACP + H2O in the cytoplasm. 15-methyl-3-hydroxy-hexa-decanoyl-ACP hydro-lyase (EC 4.2.1.59), no gene assigned.
- 15-methyl-trans-hexa-dec-2-enoyl-ACP + H+ + NADH -> 15-methyl-hexa-decanoyl-ACP + NAD+ in the cytoplasm. 15-methyl-trans-hexa-dec-2-enoyl-ACPNAD+ oxidoreductase (A-specific) (EC 1.3.1.9), encoded by AYS54_RS01925.
- 2-methylbutanoyl-ACP,2-methylbutyryl-ACP + H+ + Malonyl-[acyl-carrier protein] -> 4-methyl-3-oxo-hexanoyl-ACP + acyl carrier protein + CO2 in the cytoplasm. 4-methyl-3-oxo-hexanoyl-ACPmalonyl-[acyl-carrier-protein] C-acyltransferase (decarboxylating) (EC 2.3.1.41), encoded by AYS54_RS02070 and AYS54_RS03760.
- 4-methyl-3-oxo-hexanoyl-ACP + H+ + NADPH <-> 4-methyl-3-hydroxy-hexanoyl-ACP + NADP+ in the cytoplasm. 4-methyl-3-oxo-hexanoyl-ACPNADP+ oxidoreductase (EC 1.1.1.100), encoded by AYS54_RS03770 or AYS54_RS03230.
- 4-methyl-3-hydroxy-hexanoyl-ACP -> 4-methyl-trans-hex-2-enoyl-ACP + H2O in the cytoplasm. 4-methyl-3-hydroxy-hexanoyl-ACP hydro-lyase (EC 4.2.1.59), no gene assigned.
- 4-methyl-trans-hex-2-enoyl-ACP + H+ + NADH -> 4-methyl-hexanoyl-ACP + NAD+ in the cytoplasm. 4-methyl-trans-hex-2-enoyl-ACPNAD+ oxidoreductase (A-specific) (EC 1.3.1.9), encoded by AYS54_RS01925.
- 4-methyl-hexanoyl-ACP + H+ + Malonyl-[acyl-carrier protein] -> 6-methyl-3-oxo-octanoyl-ACP + acyl carrier protein + CO2 in the cytoplasm. 4-methyl-hexanoyl-ACPmalonyl-[acyl-carrier-protein] C-acyltransferase (decarboxylating) (EC 2.3.1.41), encoded by AYS54_RS02070 and AYS54_RS03760.
- 6-methyl-3-oxo-octanoyl-ACP + H+ + NADPH <-> 6-methyl-3-hydroxy-octanoyl-ACP + NADP+ in the cytoplasm. 6-methyl-3-oxo-octanoyl-ACPNADP+ oxidoreductase (EC 1.1.1.100), encoded by AYS54_RS03230 or AYS54_RS03770.
- 6-methyl-3-hydroxy-octanoyl-ACP -> 6-methyl-trans-oct-2-enoyl-ACP + H2O in the cytoplasm. 6-methyl-3-hydroxy-octanoyl-ACP hydro-lyase (EC 4.2.1.59), no gene assigned.
- 6-methyl-trans-oct-2-enoyl-ACP + H+ + NADH -> 6-methyl-octanoyl-ACP + NAD+ in the cytoplasm. 6-methyl-trans-oct-2-enoyl-ACPNAD+ oxidoreductase (A-specific) (EC 1.3.1.9), encoded by AYS54_RS01925.
- 6-methyl-octanoyl-ACP + H+ + Malonyl-[acyl-carrier protein] -> 8-methyl-3-oxo-decanoyl-ACP + acyl carrier protein + CO2 in the cytoplasm. 6-methyl-octanoyl-ACPmalonyl-[acyl-carrier-protein] C-acyltransferase (decarboxylating) (EC 2.3.1.41), encoded by AYS54_RS02070 and AYS54_RS03760.
- 8-methyl-3-oxo-decanoyl-ACP + H+ + NADPH <-> 8-methyl-3-hydroxy-decanoyl-ACP + NADP+ in the cytoplasm. 8-methyl-3-oxo-decanoyl-ACPNADP+ oxidoreductase (EC 1.1.1.100), encoded by AYS54_RS03770 or AYS54_RS03230.
- 8-methyl-3-hydroxy-decanoyl-ACP -> 8-methyl-trans-dec-2-enoyl-ACP + H2O in the cytoplasm. 8-methyl-3-hydroxy-decanoyl-ACP hydro-lyase (EC 4.2.1.59), no gene assigned.
- 8-methyl-trans-dec-2-enoyl-ACP + H+ + NADH -> 8-methyl-decanoyl-ACP + NAD+ in the cytoplasm. 8-methyl-trans-dec-2-enoyl-ACPNAD+ oxidoreductase (A-specific) (EC 1.3.1.9), encoded by AYS54_RS01925.
- 8-methyl-decanoyl-ACP + H+ + Malonyl-[acyl-carrier protein] -> 10-methyl-3-oxo-dodecanoyl-ACP + acyl carrier protein + CO2 in the cytoplasm. 8-methyl-decanoyl-ACPmalonyl-[acyl-carrier-protein] C-acyltransferase (decarboxylating) (EC 2.3.1.41), encoded by AYS54_RS02070 and AYS54_RS03760.
- 10-methyl-3-oxo-dodecanoyl-ACP + H+ + NADPH <-> 10-methyl-3-hydroxy-dodecanoyl-ACP + NADP+ in the cytoplasm. 10-methyl-3-oxo-dodecanoyl-ACPNADP+ oxidoreductase (EC 1.1.1.100), encoded by AYS54_RS03770 or AYS54_RS03230.
- 10-methyl-3-hydroxy-dodecanoyl-ACP -> 10-methyl-trans-dodec-2-enoyl-ACP + H2O in the cytoplasm. 10-methyl-3-hydroxy-dodecanoyl-ACP hydro-lyase (EC 4.2.1.59), no gene assigned.
- 10-methyl-trans-dodec-2-enoyl-ACP + H+ + NADH -> 10-methyl-dodecanoyl-ACP + NAD+ in the cytoplasm. 10-methyl-trans-dodec-2-enoyl-ACPNAD+ oxidoreductase (A-specific) (EC 1.3.1.9), encoded by AYS54_RS01925.
- 10-methyl-dodecanoyl-ACP + H+ + Malonyl-[acyl-carrier protein] -> 12-methyl-3-oxo-tetra-decanoyl-ACP + acyl carrier protein + CO2 in the cytoplasm. 10-methyl-dodecanoyl-ACPmalonyl-[acyl-carrier-protein] C-acyltransferase (decarboxylating) (EC 2.3.1.41), encoded by AYS54_RS03760 and AYS54_RS02070.
- 12-methyl-3-oxo-tetra-decanoyl-ACP + H+ + NADPH <-> 12-methyl-3-hydroxy-tetra-decanoyl-ACP + NADP+ in the cytoplasm. 12-methyl-3-oxo-tetra-decanoyl-ACPNADP+ oxidoreductase (EC 1.1.1.100), encoded by AYS54_RS03770 or AYS54_RS03230.
- 12-methyl-3-hydroxy-tetra-decanoyl-ACP -> 12-methyl-trans-tetra-dec-2-enoyl-ACP + H2O in the cytoplasm. 12-methyl-3-hydroxy-tetra-decanoyl-ACP hydro-lyase (EC 4.2.1.59), no gene assigned.
- 12-methyl-trans-tetra-dec-2-enoyl-ACP + H+ + NADH -> 12-methyl-tetra-decanoyl-ACP + NAD+ in the cytoplasm. 12-methyl-trans-tetra-dec-2-enoyl-ACPNAD+ oxidoreductase (A-specific) (EC 1.3.1.9), encoded by AYS54_RS01925.
- 12-methyl-tetra-decanoyl-ACP + H+ + Malonyl-[acyl-carrier protein] -> 14-methyl-3-oxo-hexa-decanoyl-ACP + acyl carrier protein + CO2 in the cytoplasm. 12-methyl-tetra-decanoyl-ACPmalonyl-[acyl-carrier-protein] C-acyltransferase (decarboxylating) (EC 2.3.1.41), encoded by AYS54_RS03760 and AYS54_RS02070.
- 14-methyl-3-oxo-hexa-decanoyl-ACP + H+ + NADPH <-> 14-methyl-3-hydroxy-hexa-decanoyl-ACP + NADP+ in the cytoplasm. 14-methyl-3-oxo-hexa-decanoyl-ACPNADP+ oxidoreductase (EC 1.1.1.100), encoded by AYS54_RS03770 or AYS54_RS03230.
- 14-methyl-3-hydroxy-hexa-decanoyl-ACP -> 14-methyl-trans-hexa-dec-2-enoyl-ACP + H2O in the cytoplasm. 14-methyl-3-hydroxy-hexa-decanoyl-ACP hydro-lyase (EC 4.2.1.59), no gene assigned.
- 14-methyl-trans-hexa-dec-2-enoyl-ACP + H+ + NADH -> 14-methyl-hexa-decanoyl-ACP + NAD+ in the cytoplasm. 14-methyl-trans-hexa-dec-2-enoyl-ACPNAD+ oxidoreductase (A-specific) (EC 1.3.1.9), encoded by AYS54_RS01925.
- 10-methyl-trans-undec-2-enoyl-ACP + H+ + NADH -> 10-methyl-undecanoyl-ACP + NAD+ in the cytoplasm. 10-methyl-trans-undec-2-enoyl-ACPNAD+ oxidoreductase (A-specific) (EC 1.3.1.9), encoded by AYS54_RS01925.
- 10-methyl-undecanoyl-ACP + H+ + Malonyl-[acyl-carrier protein] -> 12-methyl-3-oxo-tridecanoyl-ACP + acyl carrier protein + CO2 in the cytoplasm. 10-methyl-undecanoyl-ACPmalonyl-[acyl-carrier-protein] C-acyltransferase (decarboxylating) (EC 2.3.1.41), encoded by AYS54_RS02070 and AYS54_RS03760.
- 12-methyl-3-oxo-tridecanoyl-ACP + H+ + NADPH <-> 12-methyl-3-hydroxy-tridecanoyl-ACP + NADP+ in the cytoplasm. 12-methyl-3-oxo-tridecanoyl-ACPNADP+ oxidoreductase (EC 1.1.1.100), encoded by AYS54_RS03770 or AYS54_RS03230.
- 12-methyl-trans-tridec-2-enoyl-ACP + H+ + NADH -> 12-methyl-tridecanoyl-ACP + NAD+ in the cytoplasm. 12-methyl-trans-tridec-2-enoyl-ACPNAD+ oxidoreductase (A-specific) (EC 1.3.1.9), encoded by AYS54_RS01925.
- 12-methyl-tridecanoyl-ACP + H+ + Malonyl-[acyl-carrier protein] -> 14-methyl-3-oxo-pentadecanoyl-ACP + acyl carrier protein + CO2 in the cytoplasm. 12-methyl-tridecanoyl-ACPmalonyl-[acyl-carrier-protein] C-acyltransferase (decarboxylating) (EC 2.3.1.41), encoded by AYS54_RS02070 and AYS54_RS03760.
- 14-methyl-3-oxo-pentadecanoyl-ACP + H+ + NADPH <-> 14-methyl-3-hydroxy-pentadecanoyl-ACP + NADP+ in the cytoplasm. 14-methyl-3-oxo-pentadecanoyl-ACPNADP+ oxidoreductase (EC 1.1.1.100), encoded by AYS54_RS03230 or AYS54_RS03770.
- 14-methyl-trans-pentadec-2-enoyl-ACP + H+ + NADH -> 14-methyl-pentadecanoyl-ACP + NAD+ in the cytoplasm. 14-methyl-trans-pentadec-2-enoyl-ACPNAD+ oxidoreductase (A-specific) (EC 1.3.1.9), encoded by AYS54_RS01925.
- H+ + NADH + trans-Hexadec-2-enoyl-[acyl-carrier protein] -> NAD+ + Palmitoyl-ACP (n-C16:0ACP) in the cytoplasm. enoyl-[acyl-carrier-protein] reductase (NADH) (n-C16:0) (EC 1.3.1.9), encoded by AYS54_RS01925.
- H+ + Malonyl-[acyl-carrier protein] + Palmitoyl-ACP (n-C16:0ACP) -> 3-Oxooctadecanoyl-[acyl-carrier protein] + acyl carrier protein + CO2 in the cytoplasm. 3-oxoacyl-[acyl-carrier-protein] synthase (n-C18:0) (EC 2.3.1.41), encoded by AYS54_RS03760 and AYS54_RS02070.
- 3-Oxooctadecanoyl-[acyl-carrier protein] + H+ + NADPH <-> (R)-3-Hydroxyoctadecanoyl-[acyl-carrier protein] + NADP+ in the cytoplasm. 3-oxoacyl-[acyl-carrier-protein] reductase (n-C18:0) (EC 1.1.1.100), encoded by AYS54_RS03230 or AYS54_RS03770.
- H+ + NADH + trans-octadec-2-enoyl-[acyl-carrier protein] -> NAD+ + Octadecanoyl-ACP (n-C18:0ACP) in the cytoplasm. enoyl-[acyl-carrier-protein] reductase (NADH) (n-C18:0) (EC 1.3.1.9), encoded by AYS54_RS01925.
- 4-methyl-trans-pent-2-enoyl-ACP + H+ + NADH -> 4-methyl-pentanoyl-ACP + NAD+ in the cytoplasm. 4-methyl-trans-pent-2-enoyl-ACPNAD+ oxidoreductase (A-specific) (EC 1.3.1.9), encoded by AYS54_RS01925.
- 4-methyl-pentanoyl-ACP + H+ + Malonyl-[acyl-carrier protein] -> 6-methyl-3-oxo-heptanoyl-ACP + acyl carrier protein + CO2 in the cytoplasm. 4-methyl-pentanoyl-ACPmalonyl-[acyl-carrier-protein] C-acyltransferase (decarboxylating) (EC 2.3.1.41), encoded by AYS54_RS03760 and AYS54_RS02070.
- 6-methyl-3-oxo-heptanoyl-ACP + H+ + NADPH <-> 6-methyl-3-hydroxy-heptanoyl-ACP + NADP+ in the cytoplasm. 6-methyl-3-oxo-heptanoyl-ACPNADP+ oxidoreductase (EC 1.1.1.100), encoded by AYS54_RS03770 or AYS54_RS03230.
- 6-methyl-trans-hept-2-enoyl-ACP + H+ + NADH -> 6-methyl-heptanoyl-ACP + NAD+ in the cytoplasm. 6-methyl-trans-hept-2-enoyl-ACPNAD+ oxidoreductase (A-specific) (EC 1.3.1.9), encoded by AYS54_RS01925.
- 6-methyl-heptanoyl-ACP + H+ + Malonyl-[acyl-carrier protein] -> 8-methyl-3-oxo-nonanoyl-ACP + acyl carrier protein + CO2 in the cytoplasm. 6-methyl-heptanoyl-ACPmalonyl-[acyl-carrier-protein] C-acyltransferase (decarboxylating) (EC 2.3.1.41), encoded by AYS54_RS02070 and AYS54_RS03760.
- 8-methyl-3-oxo-nonanoyl-ACP + H+ + NADPH <-> 8-methyl-3-hydroxy-nonanoyl-ACP + NADP+ in the cytoplasm. 8-methyl-3-oxo-nonanoyl-ACPNADP+ oxidoreductase (EC 1.1.1.100), encoded by AYS54_RS03230 or AYS54_RS03770.
- 8-methyl-trans-non-2-enoyl-ACP + H+ + NADH -> 8-methyl-nonanoyl-ACP + NAD+ in the cytoplasm. 8-methyl-trans-non-2-enoyl-ACPNAD+ oxidoreductase (A-specific) (EC 1.3.1.9), encoded by AYS54_RS01925.
- 8-methyl-nonanoyl-ACP + H+ + Malonyl-[acyl-carrier protein] -> 10-methyl-3-oxo-undecanoyl-ACP + acyl carrier protein + CO2 in the cytoplasm. 8-methyl-nonanoyl-ACPmalonyl-[acyl-carrier-protein] C-acyltransferase (decarboxylating) (EC 2.3.1.41), encoded by AYS54_RS02070 and AYS54_RS03760.
- 10-methyl-3-oxo-undecanoyl-ACP + H+ + NADPH <-> 10-methyl-3-hydroxy-undecanoyl-ACP + NADP+ in the cytoplasm. 10-methyl-3-oxo-undecanoyl-ACPNADP+ oxidoreductase (EC 1.1.1.100), encoded by AYS54_RS03770 or AYS54_RS03230.
- ATP + CoA + tetradecanoate (n-C14:0) -> AMP + Diphosphate + Tetradecanoyl-CoA (n-C14:0CoA) in the cytoplasm. Fatty-Acid- Coenzyme A Ligase (Tetradecanoate) (EC 6.2.1.3), no gene assigned.
- Acetyl-ACP + H+ + Malonyl-[acyl-carrier protein] -> acyl carrier protein + Acetoacetyl-ACP + CO2 in the cytoplasm. beta-ketoacyl-ACP synthase (EC 2.3.1.41), encoded by AYS54_RS02070 and AYS54_RS03760.
- Acetoacetyl-ACP + H+ + NADPH <-> (3R)-3-Hydroxyacyl-[acyl-carrier protein] + NADP+ in the cytoplasm. 3-oxoacyl-[acyl-carrier-protein] reductase (n-C4:0) (EC 1.1.1.100), encoded by AYS54_RS03230 or AYS54_RS03770 or WP_001160828.1.
- (3R)-3-Hydroxyacyl-[acyl-carrier protein] -> But-2-enoyl-[acyl-carrier protein] + H2O in the cytoplasm. 3-hydroxyacyl-[acyl-carrier-protein] dehydratase (n-C4:0) (EC 4.2.1.59), no gene assigned.
- But-2-enoyl-[acyl-carrier protein] + H+ + NADH -> Butyryl-ACP (n-C4:0ACP) + NAD+ in the cytoplasm. enoyl-[acyl-carrier-protein] reductase (NADH) (n-C4:0) (EC 1.3.1.9), encoded by AYS54_RS01925.
- Butyryl-ACP (n-C4:0ACP) + H+ + Malonyl-[acyl-carrier protein] -> 3-Oxohexanoyl-[acyl-carrier protein] + acyl carrier protein + CO2 in the cytoplasm. 3-oxoacyl-[acyl-carrier-protein] synthase (n-C6:0) (EC 2.3.1.41), encoded by AYS54_RS03760 and AYS54_RS02070.
- 3-Oxohexanoyl-[acyl-carrier protein] + H+ + NADPH <-> (R)-3-Hydroxyhexanoyl-[acyl-carrier protein] + NADP+ in the cytoplasm. 3-oxoacyl-[acyl-carrier-protein] reductase (n-C6:0) (EC 1.1.1.100), encoded by AYS54_RS03230 or AYS54_RS03770 or WP_001160828.1.
- (R)-3-Hydroxyhexanoyl-[acyl-carrier protein] -> H2O + trans-Hex-2-enoyl-[acyl-carrier protein] in the cytoplasm. 3-hydroxyacyl-[acyl-carrier-protein] dehydratase (n-C6:0) (EC 4.2.1.59), no gene assigned.
- H+ + NADH + trans-Hex-2-enoyl-[acyl-carrier protein] -> Hexanoyl-ACP (n-C6:0ACP) + NAD+ in the cytoplasm. enoyl-[acyl-carrier-protein] reductase (NADH) (n-C6:0) (EC 1.3.1.9), encoded by AYS54_RS01925.
- H+ + Hexanoyl-ACP (n-C6:0ACP) + Malonyl-[acyl-carrier protein] -> 3-Oxooctanoyl-[acyl-carrier protein] + acyl carrier protein + CO2 in the cytoplasm. 3-oxoacyl-[acyl-carrier-protein] synthase (n-C8:0) (EC 2.3.1.41), encoded by AYS54_RS03760 and AYS54_RS02070.
- 3-Oxooctanoyl-[acyl-carrier protein] + H+ + NADPH <-> (R)-3-Hydroxyoctanoyl-[acyl-carrier protein] + NADP+ in the cytoplasm. 3-oxoacyl-[acyl-carrier-protein] reductase (n-C8:0) (EC 1.1.1.100), encoded by AYS54_RS03770 or AYS54_RS03230 or WP_001160828.1.
- (R)-3-Hydroxyoctanoyl-[acyl-carrier protein] -> H2O + trans-Oct-2-enoyl-[acyl-carrier protein] in the cytoplasm. 3-hydroxyacyl-[acyl-carrier-protein] dehydratase (n-C8:0) (EC 4.2.1.59), no gene assigned.
- H+ + NADH + trans-Oct-2-enoyl-[acyl-carrier protein] -> NAD+ + Octanoyl-ACP (n-C8:0ACP) in the cytoplasm. enoyl-[acyl-carrier-protein] reductase (NADH) (n-C8:0) (EC 1.3.1.9), encoded by AYS54_RS01925.
- H+ + Malonyl-[acyl-carrier protein] + Octanoyl-ACP (n-C8:0ACP) -> 3-Oxodecanoyl-[acyl-carrier protein] + acyl carrier protein + CO2 in the cytoplasm. 3-oxoacyl-[acyl-carrier-protein] synthase (n-C10:0) (EC 2.3.1.41), encoded by AYS54_RS02070 and AYS54_RS03760.
- 3-Oxodecanoyl-[acyl-carrier protein] + H+ + NADPH <-> (R)-3-Hydroxydecanoyl-[acyl-carrier protein] + NADP+ in the cytoplasm. 3-oxoacyl-[acyl-carrier-protein] reductase (n-C10:0) (EC 1.1.1.100), encoded by AYS54_RS03230 or AYS54_RS03770 or WP_001160828.1.
- (R)-3-Hydroxydecanoyl-[acyl-carrier protein] -> H2O + trans-Dec-2-enoyl-[acyl-carrier protein] in the cytoplasm. 3-hydroxyacyl-[acyl-carrier-protein] dehydratase (n-C10:0) (EC 4.2.1.59), no gene assigned.
- H+ + NADH + trans-Dec-2-enoyl-[acyl-carrier protein] -> Decanoyl-ACP (n-C10:0ACP) + NAD+ in the cytoplasm. enoyl-[acyl-carrier-protein] reductase (NADH) (n-C10:0) (EC 1.3.1.9), encoded by AYS54_RS01925.
- Decanoyl-ACP (n-C10:0ACP) + H+ + Malonyl-[acyl-carrier protein] -> 3-Oxododecanoyl-[acyl-carrier protein] + acyl carrier protein + CO2 in the cytoplasm. 3-oxoacyl-[acyl-carrier-protein] synthase (n-C12:0) (EC 2.3.1.41), encoded by AYS54_RS02070 and AYS54_RS03760.
- 3-Oxododecanoyl-[acyl-carrier protein] + H+ + NADPH <-> (R)-3-Hydroxydodecanoyl-[acyl-carrier protein] + NADP+ in the cytoplasm. 3-oxoacyl-[acyl-carrier-protein] reductase (n-C12:0) (EC 1.1.1.100), encoded by AYS54_RS03230 or AYS54_RS03770 or WP_001160828.1.
- (R)-3-Hydroxydodecanoyl-[acyl-carrier protein] -> H2O + trans-Dodec-2-enoyl-[acyl-carrier protein] in the cytoplasm. 3-hydroxyacyl-[acyl-carrier-protein] dehydratase (n-C12:0) (EC 4.2.1.59), no gene assigned.
- H+ + NADH + trans-Dodec-2-enoyl-[acyl-carrier protein] -> Dodecanoyl-ACP (n-C12:0ACP) + NAD+ in the cytoplasm. enoyl-[acyl-carrier-protein] reductase (NADH) (n-C12:0) (EC 1.3.1.9), encoded by AYS54_RS01925.
- Dodecanoyl-ACP (n-C12:0ACP) + H+ + Malonyl-[acyl-carrier protein] -> 3-Oxotetradecanoyl-[acyl-carrier protein] + acyl carrier protein + CO2 in the cytoplasm. 3-oxoacyl-[acyl-carrier-protein] synthase (n-C14:0) (EC 2.3.1.41), encoded by AYS54_RS03760 and AYS54_RS02070.
- 3-Oxotetradecanoyl-[acyl-carrier protein] + H+ + NADPH <-> (R)-3-Hydroxytetradecanoyl-[acyl-carrier protein] + NADP+ in the cytoplasm. 3-oxoacyl-[acyl-carrier-protein] reductase (n-C14:0) (EC 1.1.1.100), encoded by AYS54_RS03230 or AYS54_RS03770 or WP_001160828.1.
- (R)-3-Hydroxytetradecanoyl-[acyl-carrier protein] -> H2O + trans-Tetradec-2-enoyl-[acyl-carrier protein] in the cytoplasm. 3-hydroxyacyl-[acyl-carrier-protein] dehydratase (n-C14:0) (EC 4.2.1.59), no gene assigned.
- H+ + NADH + trans-Tetradec-2-enoyl-[acyl-carrier protein] -> Myristoyl-ACP (n-C14:0ACP) + NAD+ in the cytoplasm. enoyl-[acyl-carrier-protein] reductase (NADH) (n-C14:0) (EC 1.3.1.9), encoded by AYS54_RS01925.
- H+ + Malonyl-[acyl-carrier protein] + Myristoyl-ACP (n-C14:0ACP) -> 3-Oxohexadecanoyl-[acyl-carrier protein] + acyl carrier protein + CO2 in the cytoplasm. 3-oxoacyl-[acyl-carrier-protein] synthase (n-C16:0) (EC 2.3.1.41), encoded by AYS54_RS03760 and AYS54_RS02070.
- 3-Oxohexadecanoyl-[acyl-carrier protein] + H+ + NADPH <-> R-3-hydroxypalmitoyl-[acyl-carrier protein] + NADP+ in the cytoplasm. 3-oxoacyl-[acyl-carrier-protein] reductase (n-C16:0) (EC 1.1.1.100), encoded by AYS54_RS03230 or AYS54_RS03770 or WP_001160828.1.
- Acetoacetyl-ACP + 23 H+ + 7 Malonyl-[acyl-carrier protein] + 16 NADPH -> 7 acyl carrier protein + 7 CO2 + 8 H2O + 16 NADP+ + Octadecanoyl-ACP (n-C18:0ACP) in the cytoplasm. Fatty acid biosynthesis (n-C18:0), no gene assigned.
- 3-Oxostearoyl-ACP + H+ + NADPH -> 3-Hydroxystearoyl-ACP + NADP+ in the cytoplasm. Fatty Acid Synthase Polyunsaturated Fatty Acid Biosynthesis (EC 2.3.1.85), encoded by WP_001160828.1.